A KEGG organism pathway
Organism: Bradyrhizobium elkanii (Prokaryotes > Bacteria > Alphaproteobacteria > Bradyrhizobium) (part 1 of 2)
The steps and any description are KEGG's general ones. This genome's genes are matched to them by orthology.

Reaction sequence 1:
Step 1: Uroporphyrinogen III => Precorrin 2. 2 S-Adenosyl-L-methionine + Uroporphyrinogen III <=> 2 S-Adenosyl-L-homocysteine + Precorrin 2 (R03194, EC 2.1.1.107). Catalysed by uroporphyrin-III C-methyltransferase / precorrin-2 dehydrogenase / sirohydrochlorin ferrochelatase: BE61_89170; uroporphyrin-III C-methyltransferase: cobA (BE61_67480).
Step 2: Precorrin 2 => Precorrin 3A. S-Adenosyl-L-methionine + Precorrin 2 <=> S-Adenosyl-L-homocysteine + Precorrin 3A + H+ (R03948, EC 2.1.1.130). Catalysed by precorrin-2/cobalt-factor-2 C20-methyltransferase: cobI (BE61_67550).
Step 3: Precorrin 3A => Precorrin 3B. Precorrin 3A + Oxygen + NADH + H+ <=> Precorrin 3B + NAD+ + H2O (R05217, EC 1.14.13.83). Catalysed by precorrin-3B synthase: BE61_67570.
Step 4: Precorrin 3B => Precorrin 4. S-Adenosyl-L-methionine + Precorrin 3B <=> S-Adenosyl-L-homocysteine + Precorrin 4 (R05180, EC 2.1.1.131). Catalysed by precorrin-3B C17-methyltransferase / cobalt-factor III methyltransferase: cobJ (BE61_67540).
Step 5: Precorrin 4 => Precorrin 5. S-Adenosyl-L-methionine + Precorrin 4 <=> S-Adenosyl-L-homocysteine + Precorrin 5 (R05181, EC 2.1.1.133). Catalysed by precorrin-4/cobalt-precorrin-4 C11-methyltransferase: cobM (BE61_67500).
Step 6: Precorrin 5 => Precorrin 6X. Precorrin 6X + Acetate + S-Adenosyl-L-homocysteine <=> Precorrin 5 + S-Adenosyl-L-methionine + H2O (R05219, EC 2.1.1.152). Catalysed by precorrin-6A synthase: cobF (BE61_67470).
Step 7: Precorrin 6X => Precorrin 6Y. Precorrin 6Y + NADP+ <=> Precorrin 6X + NADPH + H+ (R05150, EC 1.3.1.54). Catalysed by precorrin-6A/cobalt-precorrin-6A reductase: cobK (BE61_67530).
Step 8: Precorrin 6Y => Precorrin 8X. 2 S-Adenosyl-L-methionine + Precorrin 6Y <=> 2 S-Adenosyl-L-homocysteine + Precorrin 8X + CO2 (R05149, EC 2.1.1.132). Catalysed by precorrin-6B C5,15-methyltransferase / cobalt-precorrin-6B C5,C15-methyltransferase: cobL (BE61_67520).
Step 9: Precorrin 8X <=> Hydrogenobyrinate (R05177, EC 5.4.99.61). Catalysed by precorrin-8X/cobalt-precorrin-8 methylmutase: cobH (BE61_67560).
Step 10: Hydrogenobyrinate => Hydrogenobyrinate a,c diamide. Hydrogenobyrinate + 2 L-Glutamine + 2 ATP + 2 H2O <=> Hydrogenobyrinate a,c diamide + 2 Orthophosphate + 2 L-Glutamate + 2 ADP (R05224, EC 6.3.5.9). Catalysed by cobyrinic acid a,c-diamide synthase: cobB (BE61_67490).
Step 11: Hydrogenobyrinate a,c diamide => Cob(II)yrinate a,c diamide. Hydrogenobyrinate a,c diamide + Cobalt ion + ATP + H2O <=> Cob(II)yrinate a,c diamide + Orthophosphate + ADP + H+ (R05227, EC 6.6.1.2). Catalysed by cobaltochelatase CobN: cobN (BE61_67580); cobaltochelatase CobS: cobS (BE61_11960); cobaltochelatase CobT: cobT (BE61_11980).

Reaction sequence 2:
Step 1: Cob(II)yrinate a,c diamide => Adenosyl cobyrinate a,c diamide. 2 ATP + 2 Cob(II)yrinate a,c diamide + [Reduced NADPH---hemoprotein reductase] <=> 2 Triphosphate + 2 Adenosyl cobyrinate a,c diamide + [Oxidized NADPH---hemoprotein reductase] (R12184, EC 2.5.1.17). Catalysed by cob(I)alamin adenosyltransferase: BE61_17940; cob(I)alamin adenosyltransferase: cobO (BE61_67610).
Step 2: Adenosyl cobyrinate a,c diamide => Adenosyl cobyrinate hexaamide. Adenosyl cobyrinate a,c diamide + 4 L-Glutamine + 4 ATP + 4 H2O <=> Adenosyl cobyrinate hexaamide + 4 L-Glutamate + 4 Orthophosphate + 4 ADP (R05225, EC 6.3.5.10). Catalysed by adenosylcobyric acid synthase: cbiP (BE61_67620).
Step 3: Adenosyl cobyrinate hexaamide => Adenosyl cobinamide. ATP + Adenosyl cobyrinate hexaamide + (R)-1-Aminopropan-2-ol <=> ADP + Orthophosphate + Adenosyl cobinamide (R07302, EC 6.3.1.10). Catalysed by cobalamin biosynthesis protein CobC: cobC (BE61_67630); adenosylcobinamide-phosphate synthase: cobD (BE61_67640).
Step 4: Adenosyl cobinamide => Adenosyl cobinamide phosphate. Adenosyl cobinamide + ATP <=> Adenosyl cobinamide phosphate + ADP (R05221, EC 2.7.1.156). Catalysed by adenosylcobinamide kinase / adenosylcobinamide-phosphate guanylyltransferase: cobP (BE61_67650). Alternatively: Adenosyl cobinamide + GTP <=> Adenosyl cobinamide phosphate + GDP (R06558, EC 2.7.1.156). Catalysed by adenosylcobinamide kinase / adenosylcobinamide-phosphate guanylyltransferase: cobP.
Alternative to steps 3-4: Adenosyl cobyrinate hexaamide => Adenosyl cobinamide phosphate. Adenosyl cobyrinate hexaamide + D-1-Aminopropan-2-ol O-phosphate + ATP <=> Adenosyl cobinamide phosphate + ADP + Orthophosphate (R06529, EC 6.3.1.10). Catalysed by cobalamin biosynthesis protein CobC: cobC; adenosylcobinamide-phosphate synthase: cobD.
Step 5: Adenosyl cobinamide phosphate => Adenosine-GDP-cobinamide. Adenosyl cobinamide phosphate + GTP <=> Adenosine-GDP-cobinamide + Diphosphate (R05222, EC 2.7.7.62). Catalysed by adenosylcobinamide kinase / adenosylcobinamide-phosphate guanylyltransferase: cobP.
Step 6: New starting compound: Dimethylbenzimidazole => N1-(5-Phospho-alpha-D-ribosyl)-5,6-dimethylbenzimidazole. Nicotinate D-ribonucleotide + Dimethylbenzimidazole <=> Nicotinate + N1-(5-Phospho-alpha-D-ribosyl)-5,6-dimethylbenzimidazole + H+ (R04148, EC 2.4.2.21). Catalysed by nicotinate-nucleotide--dimethylbenzimidazole phosphoribosyltransferase: cobU (BE61_86090).
Step 7: N1-(5-Phospho-alpha-D-ribosyl)-5,6-dimethylbenzimidazole => alpha-Ribazole. N1-(5-Phospho-alpha-D-ribosyl)-5,6-dimethylbenzimidazole + H2O <=> alpha-Ribazole + Orthophosphate (R04594, EC 3.1.3.73). Catalysed by alpha-ribazole phosphatase: BE61_46660, bluF (BE61_86070).
Step 8: Adenosine-GDP-cobinamide + alpha-Ribazole => Cobamide coenzyme. Cobamide coenzyme + GMP <=> Adenosine-GDP-cobinamide + alpha-Ribazole (R05223, EC 2.7.8.26). Catalysed by adenosylcobinamide-GDP ribazoletransferase: cobV (BE61_86080).

Reaction sequence 3 (genes listed for only part of it):
Step 1: GTP => Formamidopyrimidine nucleoside triphosphate. GTP + H2O <=> Formamidopyrimidine nucleoside triphosphate (R00428, EC 3.5.4.16). Catalysed by GTP cyclohydrolase IA: folE (BE61_45080), folE (BE61_82240).
Step 2: Formamidopyrimidine nucleoside triphosphate => 2,5-Diaminopyrimidine nucleoside triphosphate. Formamidopyrimidine nucleoside triphosphate + H2O <=> 2,5-Diaminopyrimidine nucleoside triphosphate + Formate (R05046, EC 3.5.4.16). Catalysed by GTP cyclohydrolase IA: folE.
Step 3: 2,5-Diaminopyrimidine nucleoside triphosphate <=> 2,5-Diamino-6-(5'-triphosphoryl-3',4'-trihydroxy-2'-oxopentyl)-amino-4-oxopyrimidine (R05048, EC 3.5.4.16). Catalysed by GTP cyclohydrolase IA: folE.
Step 4: 2,5-Diamino-6-(5'-triphosphoryl-3',4'-trihydroxy-2'-oxopentyl)-amino-4-oxopyrimidine => 7,8-Dihydroneopterin 3'-triphosphate. 7,8-Dihydroneopterin 3'-triphosphate + H2O <=> 2,5-Diamino-6-(5'-triphosphoryl-3',4'-trihydroxy-2'-oxopentyl)-amino-4-oxopyrimidine (R04639, EC 3.5.4.16). Catalysed by GTP cyclohydrolase IA: folE.
Step 5: 7,8-Dihydroneopterin 3'-triphosphate => Dihydroneopterin phosphate. Reaction R04638. No gene is listed for this step.
Step 6: Dihydroneopterin phosphate => 7,8-Dihydroneopterin. Reaction R04621. No gene is listed for this step.
Alternative to steps 5-6: 7,8-Dihydroneopterin 3'-triphosphate => 7,8-Dihydroneopterin. 7,8-Dihydroneopterin 3'-triphosphate + 3 H2O <=> 7,8-Dihydroneopterin + 3 Orthophosphate (R04620, EC 3.1.3.1). Catalysed by alkaline phosphatase: BE61_06400; alkaline phosphatase D: phoD (BE61_06530), BE61_75000.
Step 7: 7,8-Dihydroneopterin => 6-(Hydroxymethyl)-7,8-dihydropterin. 7,8-Dihydroneopterin <=> Glycolaldehyde + 6-(Hydroxymethyl)-7,8-dihydropterin (R03504, EC 4.1.2.25). Catalysed by 7,8-dihydroneopterin aldolase/epimerase/oxygenase: folB (BE61_69700).
Step 8: 6-(Hydroxymethyl)-7,8-dihydropterin => 6-Hydroxymethyl-7,8-dihydropterin diphosphate. ATP + 6-(Hydroxymethyl)-7,8-dihydropterin <=> AMP + 6-Hydroxymethyl-7,8-dihydropterin diphosphate (R03503, EC 2.7.6.3). Catalysed by 2-amino-4-hydroxy-6-hydroxymethyldihydropteridine diphosphokinase: folK (BE61_69710).
Step 9: From the product of step 7: 6-(Hydroxymethyl)-7,8-dihydropterin => Dihydropteroate. 6-(Hydroxymethyl)-7,8-dihydropterin + 4-Aminobenzoate <=> Dihydropteroate + H2O (R03066, EC 2.5.1.15). Catalysed by dihydropteroate synthase: folP (BE61_69690).
Step 10: From the product of step 8: 6-Hydroxymethyl-7,8-dihydropterin diphosphate => Dihydropteroate. 6-Hydroxymethyl-7,8-dihydropterin diphosphate + 4-Aminobenzoate <=> Diphosphate + Dihydropteroate (R03067, EC 2.5.1.15). Catalysed by dihydropteroate synthase: folP.
Step 11: Dihydropteroate => Dihydrofolate. ATP + Dihydropteroate + L-Glutamate <=> ADP + Orthophosphate + Dihydrofolate (R02237, EC 6.3.2.12, 6.3.2.17). Catalysed by dihydrofolate synthase / folylpolyglutamate synthase: folC (BE61_09100).
Step 12: Dihydrofolate <=> Tetrahydrofolate. Tetrahydrofolate + NAD+ <=> Dihydrofolate + NADH + H+ (R00936, EC 1.5.1.3). Catalysed by dihydrofolate reductase: folA (BE61_36840). Alternatively: Tetrahydrofolate + NADP+ <=> Dihydrofolate + NADPH + H+ (R00939, EC 1.5.1.3). Catalysed by dihydrofolate reductase: folA.

Reaction sequence 4:
Step 1: L-Aspartate => Iminoaspartate. L-Aspartate + Oxygen <=> Iminoaspartate + Hydrogen peroxide (R00481, EC 1.4.3.16). Catalysed by L-aspartate oxidase: nadB (BE61_53180). Alternatively: L-Aspartate + NAD+ <=> Iminoaspartate + NADH + H+ (R07410, EC 1.4.1.21). Catalysed by aspartate dehydrogenase: BE61_75330. Alternatively: L-Aspartate + NADP+ <=> Iminoaspartate + NADPH + H+ (R07407, EC 1.4.1.21). Catalysed by aspartate dehydrogenase: BE61_75330.
Step 2: Iminoaspartate => Quinolinate. Quinolinate + 2 H2O + Orthophosphate <=> Iminoaspartate + Glycerone phosphate (R04292, EC 2.5.1.72). Catalysed by quinolinate synthase: nadA (BE61_53190).
Step 3: Quinolinate => Nicotinate D-ribonucleotide. Nicotinate D-ribonucleotide + Diphosphate + CO2 <=> Quinolinate + 5-Phospho-alpha-D-ribose 1-diphosphate (R03348, EC 2.4.2.19). Catalysed by nicotinate-nucleotide pyrophosphorylase (carboxylating): nadC (BE61_53170).
Step 4: Nicotinate D-ribonucleotide => Deamino-NAD+. ATP + Nicotinate D-ribonucleotide <=> Diphosphate + Deamino-NAD+ (R03005, EC 2.7.7.18). Catalysed by nicotinate-nucleotide adenylyltransferase: nadD (BE61_05390).
Step 5: Deamino-NAD+ => NAD+. ATP + Deamino-NAD+ + Ammonia <=> AMP + Diphosphate + NAD+ (R00189, EC 6.3.1.5). Catalysed by NAD+ synthase: nadE (BE61_64210).

Reaction sequence 5:
Step 1: UMP <=> UDP. ATP + UMP <=> ADP + UDP (R00158, EC 2.7.4.22). Catalysed by uridylate kinase: pyrH (BE61_54210).
Step 2: UDP <=> UTP. ATP + UDP <=> ADP + UTP (R00156, EC 2.7.4.6). Catalysed by nucleoside-diphosphate kinase: ndk (BE61_61220).
Step 3: UTP => CTP. ATP + UTP + Ammonia <=> ADP + Orthophosphate + CTP (R00571, EC 6.3.4.2). Catalysed by CTP synthase: pyrG (BE61_54750). Alternatively: ATP + UTP + L-Glutamine + H2O <=> ADP + Orthophosphate + CTP + L-Glutamate (R00573, EC 6.3.4.2). Catalysed by CTP synthase: pyrG.
Step 4: CTP <=> CDP. ATP + CDP <=> ADP + CTP (R00570, EC 2.7.4.6). Catalysed by nucleoside-diphosphate kinase: ndk.

Reaction sequence 6:
Step 1: L-Valine <=> 3-Methyl-2-oxobutanoic acid. L-Valine + 2-Oxoglutarate <=> 3-Methyl-2-oxobutanoic acid + L-Glutamate (R01214, EC 2.6.1.42). Catalysed by branched-chain amino acid aminotransferase: BE61_82690.
Step 2: 3-Methyl-2-oxobutanoic acid => 2-Dehydropantoate. 5,10-Methylenetetrahydrofolate + 3-Methyl-2-oxobutanoic acid + H2O <=> Tetrahydrofolate + 2-Dehydropantoate (R01226, EC 2.1.2.11). Catalysed by 3-methyl-2-oxobutanoate hydroxymethyltransferase: panB (BE61_61790).
Step 3: 2-Dehydropantoate => (R)-Pantoate. (R)-Pantoate + NADP+ <=> 2-Dehydropantoate + NADPH + H+ (R02472, EC 1.1.1.169). Catalysed by 2-dehydropantoate 2-reductase: panE (BE61_07220), panE (BE61_12530), panE (BE61_12740), BE61_37240, BE61_66130, BE61_68170.
Step 4: New starting compound: L-Aspartate => beta-Alanine. L-Aspartate <=> beta-Alanine + CO2 (R00489, EC 4.1.1.11). Catalysed by aspartate 1-decarboxylase: panD (BE61_60200).
Step 5: (R)-Pantoate + beta-Alanine => Pantothenate. ATP + (R)-Pantoate + beta-Alanine <=> AMP + Diphosphate + Pantothenate (R02473, EC 6.3.2.1). Catalysed by pantoate--beta-alanine ligase: BE61_49490.

Reaction sequence 7:
Step 1: Pantothenate => D-4'-Phosphopantothenate. ATP + Pantothenate <=> ADP + D-4'-Phosphopantothenate (R03018, EC 2.7.1.33). Catalysed by type I pantothenate kinase: panK (BE61_07960).
Step 2: D-4'-Phosphopantothenate => (R)-4'-Phosphopantothenoyl-L-cysteine. CTP + D-4'-Phosphopantothenate + L-Cysteine <=> CMP + Diphosphate + (R)-4'-Phosphopantothenoyl-L-cysteine (R04231, EC 6.3.2.5). Catalysed by phosphopantothenoylcysteine decarboxylase / phosphopantothenate---cysteine ligase: dfp (BE61_09230).
Step 3: (R)-4'-Phosphopantothenoyl-L-cysteine => Pantetheine 4'-phosphate. (R)-4'-Phosphopantothenoyl-L-cysteine <=> Pantetheine 4'-phosphate + CO2 (R03269, EC 4.1.1.36). Catalysed by phosphopantothenoylcysteine decarboxylase / phosphopantothenate---cysteine ligase: dfp.
Step 4: Pantetheine 4'-phosphate => Dephospho-CoA. ATP + Pantetheine 4'-phosphate <=> Diphosphate + Dephospho-CoA (R03035, EC 2.7.7.3). Catalysed by pantetheine-phosphate adenylyltransferase: coaD (BE61_58000).
Step 5: Dephospho-CoA => CoA. ATP + Dephospho-CoA <=> ADP + CoA (R00130, EC 2.7.1.24). Catalysed by dephospho-CoA kinase: coaE (BE61_07790).

Reaction sequence 8:
Step 1: Pimeloyl-[acyl-carrier protein] => 8-Amino-7-oxononanoate. Pimeloyl-[acyl-carrier protein] + L-Alanine <=> 8-Amino-7-oxononanoate + Acyl-carrier protein + CO2 (R10124, EC 2.3.1.47). Catalysed by 8-amino-7-oxononanoate synthase: bioF (BE61_10310), bioF (BE61_77150).
Step 2: New starting compound: Pimeloyl-CoA => 8-Amino-7-oxononanoate. Pimeloyl-CoA + L-Alanine <=> 8-Amino-7-oxononanoate + CoA + CO2 (R03210, EC 2.3.1.47). Catalysed by 8-amino-7-oxononanoate synthase: bioF.
Step 3: 8-Amino-7-oxononanoate => 7,8-Diaminononanoate. S-Adenosyl-L-methionine + 8-Amino-7-oxononanoate <=> S-Adenosyl-4-methylthio-2-oxobutanoate + 7,8-Diaminononanoate (R03231, EC 2.6.1.62). Catalysed by adenosylmethionine---8-amino-7-oxononanoate aminotransferase: bioA (BE61_10330).
Step 4: 7,8-Diaminononanoate => Dethiobiotin. ATP + 7,8-Diaminononanoate + CO2 <=> ADP + Orthophosphate + Dethiobiotin (R03182, EC 6.3.3.3). Catalysed by dethiobiotin synthetase: bioD (BE61_10320), bioD (BE61_78740).
Step 5: Dethiobiotin => Biotin. Dethiobiotin + Sulfur donor + 2 S-Adenosyl-L-methionine + 2 e- + 2 H+ <=> Biotin + 2 L-Methionine + 2 5'-Deoxyadenosine (R01078, EC 2.8.1.6). Catalysed by biotin synthase: bioB (BE61_10300).

Reaction sequence 9:
Step 1: GTP => (8S)-3',8-Cyclo-7,8-dihydroguanosine 5'-triphosphate. GTP + S-Adenosyl-L-methionine + Reduced acceptor <=> (8S)-3',8-Cyclo-7,8-dihydroguanosine 5'-triphosphate + 5'-Deoxyadenosine + L-Methionine + Acceptor (R09394, EC 4.1.99.22). Catalysed by GTP 3',8-cyclase: moaA (BE61_64340).
Step 2: (8S)-3',8-Cyclo-7,8-dihydroguanosine 5'-triphosphate => Precursor Z. (8S)-3',8-Cyclo-7,8-dihydroguanosine 5'-triphosphate + H2O <=> Precursor Z + Diphosphate (R11372, EC 4.6.1.17). Catalysed by cyclic pyranopterin monophosphate synthase: moaC (BE61_54670).
Step 3: Precursor Z => Molybdopterin. Precursor Z + 2 Thiocarboxy-[sulfur-carrier protein] <=> Molybdopterin + 2 Sulfur-carrier protein (R09395, EC 2.8.1.12). Catalysed by molybdopterin synthase catalytic subunit: moaE (BE61_82860).
Step 4: Molybdopterin => Adenylated molybdopterin. ATP + Molybdopterin <=> Diphosphate + Adenylated molybdopterin (R09726, EC 2.7.7.75). Catalysed by molybdopterin adenylyltransferase: gstB (BE61_30230).
Step 5: Adenylated molybdopterin => Molybdoenzyme molybdenum cofactor. Adenylated molybdopterin + Molybdate <=> Molybdoenzyme molybdenum cofactor + AMP + H2O (R09735, EC 2.10.1.1). Catalysed by molybdopterin molybdotransferase: BE61_34200, BE61_34210, moeA (BE61_37450), moeA (BE61_54490).

Reaction sequence 10:
Step 1: IMP => N6-(1,2-Dicarboxyethyl)-AMP. GTP + IMP + L-Aspartate <=> GDP + Orthophosphate + N6-(1,2-Dicarboxyethyl)-AMP (R01135, EC 6.3.4.4). Catalysed by adenylosuccinate synthase: purA (BE61_24960).
Step 2: N6-(1,2-Dicarboxyethyl)-AMP => AMP. N6-(1,2-Dicarboxyethyl)-AMP <=> Fumarate + AMP (R01083, EC 4.3.2.2). Catalysed by adenylosuccinate lyase: purB (BE61_42820).
Step 3: AMP => ADP. ATP + AMP <=> 2 ADP (R00127, EC 2.7.4.3). Catalysed by adenylate kinase: BE61_23090, adk (BE61_47240), BE61_87470.
Step 4: ADP => ATP. ATP + NDP <=> ADP + Nucleoside triphosphate (R00331, EC 2.7.4.6). Catalysed by nucleoside-diphosphate kinase: ndk.

Reaction sequence 11:
Step 1: Octanoyl-[acp] => [Lipoyl-carrier protein E2]-N6-octanoyl-L-lysine. Octanoyl-[acp] + Lipoyl-carrier protein E2 <=> [Lipoyl-carrier protein E2]-N6-octanoyl-L-lysine + Acyl-carrier protein (R12427, EC 2.3.1.181). Catalysed by lipoyl(octanoyl) transferase: lipB (BE61_49110).
Step 2: [Lipoyl-carrier protein E2]-N6-octanoyl-L-lysine => Enzyme N6-(dihydrolipoyl)lysine. [Lipoyl-carrier protein E2]-N6-octanoyl-L-lysine + [Fe-S] cluster scaffold protein carrying a [4Fe-4S]2+ cluster + 2 S-Adenosyl-L-methionine + 2 Reduced [2Fe-2S] ferredoxin + 8 H+ <=> Enzyme N6-(dihydrolipoyl)lysine + [Fe-S] cluster scaffold protein + 2 Hydrogen sulfide + 4 Fe2+ + 2 L-Methionine + 2 5'-Deoxyadenosine + 2 Oxidized [2Fe-2S] ferredoxin (R12423, EC 2.8.1.8). Catalysed by lipoyl synthase: lipA (BE61_55880).
Step 3: From the substrate of step 1: Octanoyl-[acp] => [Glycine cleavage system H]-N6-octanoyl-L-lysine. Octanoyl-[acp] + Glycine cleavage system H <=> [Glycine cleavage system H]-N6-octanoyl-L-lysine + Acyl-carrier protein (R12428, EC 2.3.1.181). Catalysed by lipoyl(octanoyl) transferase: lipB.
Step 4: [Glycine cleavage system H]-N6-octanoyl-L-lysine => Dihydrolipoylprotein. [Glycine cleavage system H]-N6-octanoyl-L-lysine + [Fe-S] cluster scaffold protein carrying a [4Fe-4S]2+ cluster + 2 S-Adenosyl-L-methionine + 2 Reduced [2Fe-2S] ferredoxin + 8 H+ <=> Dihydrolipoylprotein + [Fe-S] cluster scaffold protein + 2 Hydrogen sulfide + 4 Fe2+ + 2 L-Methionine + 2 5'-Deoxyadenosine + 2 Oxidized [2Fe-2S] ferredoxin (R12424, EC 2.8.1.8). Catalysed by lipoyl synthase: lipA.

Reaction sequence 12:
Step 1: L-Glutamate => gamma-L-Glutamyl-L-cysteine. ATP + L-Glutamate + L-Cysteine <=> ADP + Orthophosphate + gamma-L-Glutamyl-L-cysteine (R00894, EC 6.3.2.2). Catalysed by glutamate---cysteine ligase: BE61_15300.
Step 2: gamma-L-Glutamyl-L-cysteine => Glutathione. ATP + gamma-L-Glutamyl-L-cysteine + Glycine <=> ADP + Orthophosphate + Glutathione (R00497, EC 6.3.2.3). Catalysed by glutathione synthase: gshB (BE61_08110).

Reaction sequence 13 (genes listed for only part of it):
Step 1: Uroporphyrinogen III => Precorrin 2. Reaction R03194 (BE61_89170, cobA), as in step 1 of reaction sequence 1.
Step 2: Precorrin 2 => Sirohydrochlorin. Precorrin 2 + NAD+ <=> Sirohydrochlorin + NADH + H+ (R03947, EC 1.3.1.76). Catalysed by uroporphyrin-III C-methyltransferase / precorrin-2 dehydrogenase / sirohydrochlorin ferrochelatase: BE61_89170.
Step 3: Sirohydrochlorin => Cobalt-sirohydrochlorin. Reaction R05807. No gene is listed for this step.
Step 4: Cobalt-sirohydrochlorin => Cobalt-factor III. Cobalt-sirohydrochlorin + S-Adenosyl-L-methionine <=> Cobalt-factor III + S-Adenosyl-L-homocysteine (R05808, EC 2.1.1.151). Catalysed by precorrin-2/cobalt-factor-2 C20-methyltransferase: cobI.
Step 5: Cobalt-factor III => Cobalt-precorrin 4. S-Adenosyl-L-methionine + Cobalt-factor III + Reduced acceptor <=> S-Adenosyl-L-homocysteine + Cobalt-precorrin 4 + Acceptor (R11580, EC 2.1.1.272). Catalysed by precorrin-3B C17-methyltransferase / cobalt-factor III methyltransferase: cobJ.
Step 6: Cobalt-precorrin 4 => Cobalt-precorrin 5A. Cobalt-precorrin 4 + S-Adenosyl-L-methionine <=> Cobalt-precorrin 5A + S-Adenosyl-L-homocysteine (R05810, EC 2.1.1.271). Catalysed by precorrin-4/cobalt-precorrin-4 C11-methyltransferase: cobM.
Step 7: Cobalt-precorrin 5A => Cobalt-precorrin 5B. Cobalt-precorrin 5A + H2O <=> Cobalt-precorrin 5B + Acetaldehyde (R07772, EC 3.7.1.12). Catalysed by cobalt-precorrin 5A hydrolase: cobE (BE61_67510).
Step 8: Cobalt-precorrin 5B => Cobalt-precorrin 6. Reaction R07773. No gene is listed for this step.
Step 9: Cobalt-precorrin 6 => Cobalt-dihydro-precorrin 6. Cobalt-precorrin 6 + NADH + H+ <=> Cobalt-dihydro-precorrin 6 + NAD+ (R05812, EC 1.3.1.106). Catalysed by precorrin-6A/cobalt-precorrin-6A reductase: cobK.
Step 10: Cobalt-dihydro-precorrin 6 => Cobalt-precorrin 7. Cobalt-dihydro-precorrin 6 + S-Adenosyl-L-methionine <=> Cobalt-precorrin 7 + S-Adenosyl-L-homocysteine + CO2 (R07774, EC 2.1.1.196). Catalysed by precorrin-6B C5,15-methyltransferase / cobalt-precorrin-6B C5,C15-methyltransferase: cobL.
Step 11: Cobalt-precorrin 7 => Cobalt-precorrin 8. Cobalt-precorrin 7 + S-Adenosyl-L-methionine <=> Cobalt-precorrin 8 + S-Adenosyl-L-homocysteine (R07775, EC 2.1.1.289). Catalysed by precorrin-6B C5,15-methyltransferase / cobalt-precorrin-6B C5,C15-methyltransferase: cobL.
Step 12: Cobalt-precorrin 8 <=> Cobyrinate (R05814, EC 5.4.99.60). Catalysed by precorrin-8X/cobalt-precorrin-8 methylmutase: cobH.
Step 13: Cobyrinate => Cob(II)yrinate a,c diamide. Cobyrinate + 2 L-Glutamine + 2 ATP + 2 H2O <=> Cob(II)yrinate a,c diamide + 2 L-Glutamate + 2 ADP + 2 Orthophosphate (R05815, EC 6.3.5.11). Catalysed by cobyrinic acid a,c-diamide synthase: cobB.

Reaction sequence 14 (genes listed for only part of it):
Step 1: L-Glutamate => L-Glutamyl-tRNA(Glu). tRNA(Glu) + L-Glutamate + ATP <=> L-Glutamyl-tRNA(Glu) + Diphosphate + AMP (R05578, EC 6.1.1.17). Catalysed by glutamyl-tRNA synthetase: gltX (BE61_54380).
Step 2: L-Glutamyl-tRNA(Glu) => (S)-4-Amino-5-oxopentanoate. Reaction R04109. No gene is listed for this step.
Step 3: (S)-4-Amino-5-oxopentanoate => 5-Aminolevulinate. 5-Aminolevulinate <=> (S)-4-Amino-5-oxopentanoate (R02272, EC 5.4.3.8). Catalysed by glutamate-1-semialdehyde 2,1-aminomutase: BE61_35690, BE61_66830.
Step 4: 5-Aminolevulinate => Porphobilinogen. 2 5-Aminolevulinate <=> Porphobilinogen + 2 H2O (R00036, EC 4.2.1.24). Catalysed by porphobilinogen synthase: hemB (BE61_50730).
Step 5: Porphobilinogen => Hydroxymethylbilane. 4 Porphobilinogen + H2O <=> Hydroxymethylbilane + 4 Ammonia (R00084, EC 2.5.1.61). Catalysed by hydroxymethylbilane synthase: hemC (BE61_75310).
Step 6: Hydroxymethylbilane => Uroporphyrinogen III. Hydroxymethylbilane <=> Uroporphyrinogen III + H2O (R03165, EC 4.2.1.75). Catalysed by uroporphyrinogen-III synthase: hemD (BE61_06980), BE61_40630.
Step 7: Uroporphyrinogen III => Coproporphyrinogen III. Uroporphyrinogen III <=> Coproporphyrinogen III + 4 CO2 (R03197, EC 4.1.1.37). Catalysed by uroporphyrinogen decarboxylase: hemE (BE61_29210).
Step 8: Coproporphyrinogen III => Protoporphyrinogen IX. Coproporphyrinogen III + Oxygen <=> Protoporphyrinogen IX + 2 CO2 + 2 H2O (R03220, EC 1.3.3.3). Catalysed by coproporphyrinogen III oxidase: hemF (BE61_29930). Alternatively: Coproporphyrinogen III + 2 S-Adenosyl-L-methionine <=> Protoporphyrinogen IX + 2 CO2 + 2 L-Methionine + 2 5'-Deoxyadenosine (R06895, EC 1.3.98.3). Catalysed by oxygen-independent coproporphyrinogen III oxidase: hemN (BE61_21480), hemN (BE61_23290), hemN (BE61_76990), hemN1 (BE61_78130).

Name of this pathway: Biosynthesis of cofactors - Bradyrhizobium elkanii
KEGG pathway bel01240
Class: Pathway map
